Pseudomonas putida KT2440 (brsynth/rptools): metacyc:inosine-5'-phosphate biosynthesis III
Organism: Pseudomonas putida KT2440
3 reactions and 3 genes.

- IMP + H2O ⇌ 5-formamido-1-(5-phospho-D-ribosyl)imidazole-4-carboxamide(2-) in the cytoplasm. R26F0C5C0 (EC 2.1.2.3, 3.5.4.10), encoded by PUR9_PSEPK.
- 5-amino-1-(5-phospho-D-ribosyl)imidazole-4-carboxamide + fumarate ⇌ (2S)-2-[5-amino-1-(5-phospho-beta-D-ribosyl)imidazole-4-carboxamido]succinate in the cytoplasm. R93B51B78 (EC 4.3.2.2), encoded by Q88FR7_PSEPK.
- 2 H(+) + (2S)-2-[5-amino-1-(5-phospho-beta-D-ribosyl)imidazole-4-carboxamido]succinate + ADP + phosphate ⇌ ATP + L-aspartate + 5-amino-1-(5-phospho-D-ribosyl)imidazole-4-carboxylate in the cytoplasm. R2FD92936 (EC 6.3.2.6), encoded by PUR7_PSEPK.